Diterpenoid biosynthesis (AlexandruMihai18/Cellular-Signaling-Benchmark), a genome-scale metabolic model of an organism or community that the file does not name: subsystems with one or two reactions
The model file names no subsystems; reactions are grouped by the subsystem or pathway that their identifiers have in BiGG, VMH, KEGG or MetaCyc, so a group may be only a fragment of its pathway.

cis-abienol biosynthesis
1. rn:R10276
   (13E)-8alpha-Hydroxylabd-13-en-15-yl diphosphate => (12Z)-Abienol  (diterpenoid biosynthesis)